Biosynthesis of unsaturated fatty acids in an organism or community that the file does not name
Subsystem of iEde2091 (ssbio/E_dermatitidis_model), a genome-scale metabolic model of an organism or community that the file does not name. It holds 11 reactions.
The model file names no subsystems; reactions are grouped by the subsystem or pathway that their identifiers have in BiGG, VMH, KEGG or MetaCyc, so a group may be only a fragment of its pathway.

1. rxn07727
   (4Z,7Z,10Z,13Z,16Z,19Z)-Docosahexaenoyl-CoA + Acetyl-CoA ⇌ CoA + (6Z,9Z,12Z,15Z,18Z,21Z)-3-Oxotetracosahexa-6,9,12,15,18,21-enoyl-CoA  (mitochondrial intermembrane space)

2. Oleoyl-CoA hydrolase
   Oleoyl-CoA + H2O ⇌ Oleate + CoA  (mitochondrial intermembrane space)

3. steroyl-CoA,hydrogen-donor:oxygen oxidoreductase
   H+ + NADPH + (2E)-Octadecenoyl-CoA ⇌ strcoa + NADP  (mitochondrial intermembrane space)

4. fatty-acid-CoA thioesterase (octadecanoate)
   H2O + strcoa ⇌ ocdca + CoA  (mitochondrial intermembrane space)

5. Icosanoyl-CoA hydrolase
   H2O + Icosanoyl-CoA ⇌ Arachidic acid + CoA  (mitochondrial intermembrane space)

6. Linoleoyl-CoA hydrolase
   Linoleoyl-CoA + H2O ⇌ Linoleate + CoA  (mitochondrial intermembrane space)

7. rxn11715
   (4Z,7Z,10Z,13Z,16Z,19Z)-Docosahexaenoyl-CoA + H2O ⇌ CoA + Docosahexaenoic acid  (mitochondrial intermembrane space)

8. rxn07572
   Malonyl-CoA + Palmitoyl-CoA ⇌ CoA + CO2 + 3-Oxostearoyl-CoA  (cytosol)

9. rxn07573
   H+ + NADPH + 3-Oxostearoyl-CoA ⇌ NADP + 3-Hydroxystearoyl-CoA  (cytosol)

10. enoyl-coa hydratase (c18:0)
   3-Hydroxystearoyl-CoA ⇌ H2O + (2E)-Octadecenoyl-CoA  (cytosol)

11. steroyl-CoA,hydrogen-donor:oxygen oxidoreductase
   2 H+ + O2 + 2 Ferrocytochrome b5 + strcoa ⇌ 2 H2O + 2 Ferricytochrome b5 + Oleoyl-CoA  (cytosol)